One subsystem of Path2Models BMID000000140357, a genome-scale metabolic model of Selenomonas ruminantium subsp. lactilytica (strain NBRC 103574 / TAM6421): 1 reaction and 1 gene.
The model assigns no subsystems; reactions are grouped by the KEGG pathway of their KEGG reaction, so a group may be only a fragment of its pathway. Arrows are two-way because the pipeline did not curate directions.

1. beta-D-Glucosyl-2-coumarinate glucohydrolase, EC 3.2.1.21
   H2O + cis-beta-D-glucosyl-2-hydroxycinnamate ⇌ cis-2-coumarate + D-glucopyranose  (intracellular)
   Genes: SELR_22660
   KEGG R04998

Subsystem: Phenylpropanoid biosynthesis